EMBL GEMs Serratia fonticola DSM 4576: Aromatic Compounds Degradation, B Ketoadipate pathway
Organism: Serratia fonticola DSM 4576
4 reactions and 3 genes.
The model file names no subsystems; reactions are grouped by the subsystem or pathway that their identifiers have in BiGG, VMH, KEGG or MetaCyc, so a group may be only a fragment of its pathway.

reaction | equation | compartment | EC | gene rule | PMID
OXOAEL: 3-oxoadipate enol-lactone hydrolase | H2O + 5-Oxo-4,5-dihydrofuran-2-acetate → H+ + 3-Oxoadipate | cytosol | 3.1.1.24 | WP_024486664.1 or WP_037411392.1 | -
3OADPCOAT: 3-oxoadipate CoA-transferase | Succinyl-CoA + 3-Oxoadipate → 3-Oxoadipyl-CoA + Succinate | cytosol | 2.8.3.6 | - | -
PCADYOX: Protocatechuate 3 4 dioxygenase | O2 + 3,4-Dihydroxybenzoate → 2 H+ + Cis,cis-Butadiene-1,2,4-tricarboxylate | cytosol | 1.13.11.3 | - | -
MUCCY_kt: MUCCY kt | H+ + Cis,cis-Butadiene-1,2,4-tricarboxylate → 4-Carboxymuconolactone | cytosol | 5.5.1.2 | pcaB | -

Genes: pcaB, WP_024486664.1, WP_037411392.1